Inositol phosphate metabolism in Klebsiella pneumoniae subsp. pneumoniae HS11286
Subsystem of KBase model GCF_000240185.1, a genome-scale metabolic model of Klebsiella pneumoniae subsp. pneumoniae HS11286. It holds 5 reactions and 8 genes.
The model file names no subsystems; reactions are grouped by the subsystem or pathway that their identifiers have in BiGG, VMH, KEGG or MetaCyc, so a group may be only a fragment of its pathway.

1. 1D-myo-Inositol 1-phosphate phosphohydrolase (rxn00881_c0), EC 3.1.3.25
   H2O + Inositol 1-phosphate → Phosphate + L-Inositol  (cytosol)
   Genes: KPHS_39360 and KPHS_02930 and KPHS_14670

2. 1D-myo-Inositol 4-phosphate phosphohydrolase (rxn00882_c0), EC 3.1.3.25
   H2O + Inositol 4-phosphate → Phosphate + L-Inositol  (cytosol)
   Genes: KPHS_39360 and KPHS_02930 and KPHS_14670

3. 2,4,6/3,5-Pentahydroxycyclohexanone hydro-lyase (rxn02007_c0), EC 4.2.1.44
   2-Inosose → H2O + DKDI  (cytosol)
   Genes: KPHS_27480 and KPHS_13130 and KPHS_05310

4. 3D-(3,5/4)-Trihydroxycyclohexane-1,2-dione acylhydrolase (decyclizing) (rxn12147_c0), EC 3.7.1.-, 3.7.1.22
   H2O + DKDI → H+ + 5-Deoxy glucuronic acid  (cytosol)
   Genes: KPHS_05280

5. 5-Deoxy-glucuranate isomerase (rxn12146_c0), EC 5.3.1.-
   5-Deoxy glucuronic acid ⇌ DKH  (cytosol)
   Genes: KPHS_05240